One subsystem of P1_B3 (Mvgnu/glyclact), a genome-scale metabolic model of an organism or community that the file does not name: 5 reactions and 6 genes.
The model file names no subsystems; reactions are grouped by the subsystem or pathway that their identifiers have in BiGG, VMH, KEGG or MetaCyc, so a group may be only a fragment of its pathway.

reaction | equation | compartment | EC | gene rule | PMID
Dehydroglycine Hydratase | Dehydroglycine + H2O + H+ → Glyoxylate + Ammonium | cytosol | - | none (spontaneous) | -
Glyoxalate carboligase | 2 Glyoxylate + H+ → 2-Hydroxy-3-oxopropanoate + CO2 | cytosol | 4.1.1.47 | BBFJKGGH_01075 | -
Glycolate dehydrogenase (NAD) | Glyoxylate + H+ + NADH → Glycolate + NAD+ | cytosol | 1.1.1.26, 1.1.1.29, 1.1.1.79 | BBFJKGGH_02899 or (BBFJKGGH_02246 and BBFJKGGH_02247) or (BBFJKGGH_02245 and BBFJKGGH_02246 and BBFJKGGH_02247) | -
Glycolate dehydrogenase (NADP) | Glyoxylate + H+ + NADPH → Glycolate + NADP+ | cytosol | 1.1.1.79 | BBFJKGGH_02899 | -
Glycerate kinase | ATP + (R)-Glycerate → 3-Phospho-D-glycerate + ADP + H+ | cytosol | 2.7.1.31 | BBFJKGGH_02148 | -

Genes: BBFJKGGH_01075, BBFJKGGH_02148, BBFJKGGH_02899, BBFJKGGH_02246, BBFJKGGH_02247, BBFJKGGH_02245

Subsystem: Glyoxylate Metabolism